A KEGG organism pathway
Organism: Geobacter sp. M18 (Prokaryotes > Bacteria > Thermodesulfobacteriota > Geobacter) (part 2 of 2)
The steps and any description are KEGG's general ones. This genome's genes are matched to them by orthology.

## Reaction sequence 13
(8) Riboflavin => FMN. ATP + Riboflavin <=> ADP + FMN (R00549, EC 2.7.1.26). Catalysed by riboflavin kinase / FMN adenylyltransferase: GM18_2501.
(9) FMN => FAD. ATP + FMN <=> Diphosphate + FAD (R00161, EC 2.7.7.2). Catalysed by riboflavin kinase / FMN adenylyltransferase: GM18_2501.

## Reaction sequence 14 (genes listed for only part of it)
(1) L-Glutamyl-tRNA(Glu) => (S)-4-Amino-5-oxopentanoate. Reaction R04109 (GM18_3973), as in step 1 of reaction sequence 2.
(2) (S)-4-Amino-5-oxopentanoate => 5-Aminolevulinate. Reaction R02272 (GM18_4391), as in step 2 of reaction sequence 2.
(3) 5-Aminolevulinate => Porphobilinogen. Reaction R00036 (GM18_3970), as in step 3 of reaction sequence 2.
(4) Porphobilinogen => Hydroxymethylbilane. Reaction R00084 (GM18_3972), as in step 4 of reaction sequence 2.
(5) Hydroxymethylbilane => Uroporphyrinogen III. Reaction R03165 (GM18_3971), as in step 5 of reaction sequence 2.
(6) Uroporphyrinogen III => Coproporphyrinogen III. Reaction R03197 (GM18_0015), as in step 7 of reaction sequence 11.
(7) Coproporphyrinogen III => Coproporphyrin III. Coproporphyrinogen III + 3 Oxygen <=> Coproporphyrin III + 3 Hydrogen peroxide (R04178, EC 1.3.3.15). Catalysed by protoporphyrinogen/coproporphyrinogen III oxidase: GM18_0163.
(8) Coproporphyrin III => Fe-coproporphyrin III. Fe-coproporphyrin III + 2 H+ <=> Coproporphyrin III + Fe2+ (R11329, EC 4.99.1.9). Catalysed by protoporphyrin/coproporphyrin ferrochelatase: GM18_0035.
(9) Fe-coproporphyrin III => Heme. Reaction R11522. No gene is listed for this step.

## Reaction sequence 15 (genes listed for only part of it)
(1) Sulfur-carrier protein => Adenylyl-[sulfur-carrier protein]. Reaction R07459. No gene is listed for this step.
(2) Adenylyl-[sulfur-carrier protein] => Thiocarboxy-[sulfur-carrier protein]. Reaction R07461. No gene is listed for this step.
(3) New starting compound: L-Tyrosine => Iminoglycine. L-Tyrosine + S-Adenosyl-L-methionine + Reduced acceptor <=> Iminoglycine + 4-Cresol + 5'-Deoxyadenosine + L-Methionine + Acceptor (R10246, EC 4.1.99.19). Catalysed by 2-iminoacetate synthase: GM18_1846.
(4) 1-Deoxy-D-xylulose 5-phosphate + Iminoglycine + Thiocarboxy-[sulfur-carrier protein] => 2-[(2R,5Z)-2-Carboxy-4-methylthiazol-5(2H)-ylidene]ethyl phosphate. 1-Deoxy-D-xylulose 5-phosphate + Iminoglycine + Thiocarboxy-[sulfur-carrier protein] <=> 2-[(2R,5Z)-2-Carboxy-4-methylthiazol-5(2H)-ylidene]ethyl phosphate + Sulfur-carrier protein + 2 H2O (R10247, EC 2.8.1.10). Catalysed by thiazole synthase: GM18_3702.
(5) 2-[(2R,5Z)-2-Carboxy-4-methylthiazol-5(2H)-ylidene]ethyl phosphate => 2-(2-Carboxy-4-methylthiazol-5-yl)ethyl phosphate. Reaction R09977. No gene is listed for this step.
(6) New starting compound: Aminoimidazole ribotide => 4-Amino-2-methyl-5-(phosphooxymethyl)pyrimidine. Aminoimidazole ribotide + S-Adenosyl-L-methionine <=> 4-Amino-2-methyl-5-(phosphooxymethyl)pyrimidine + 5'-Deoxyadenosine + L-Methionine + Formate + CO (R03472, EC 4.1.99.17). Catalysed by phosphomethylpyrimidine synthase: GM18_0634.
(7) 4-Amino-2-methyl-5-(phosphooxymethyl)pyrimidine => 4-Amino-5-hydroxymethyl-2-methylpyrimidine diphosphate. ATP + 4-Amino-2-methyl-5-(phosphooxymethyl)pyrimidine <=> ADP + 4-Amino-5-hydroxymethyl-2-methylpyrimidine diphosphate (R04509, EC 2.7.4.7). Catalysed by hydroxymethylpyrimidine kinase / phosphomethylpyrimidine kinase / thiamine-phosphate diphosphorylase: GM18_0635.
(8) 4-Amino-5-hydroxymethyl-2-methylpyrimidine diphosphate + 2-(2-Carboxy-4-methylthiazol-5-yl)ethyl phosphate => Thiamin monophosphate. 4-Amino-5-hydroxymethyl-2-methylpyrimidine diphosphate + 2-(2-Carboxy-4-methylthiazol-5-yl)ethyl phosphate <=> Thiamin monophosphate + Diphosphate + CO2 (R10712, EC 2.5.1.3). Catalysed by thiamine-phosphate pyrophosphorylase: GM18_3703; hydroxymethylpyrimidine kinase / phosphomethylpyrimidine kinase / thiamine-phosphate diphosphorylase: GM18_0635.
(9) Thiamin monophosphate => Thiamin diphosphate. ATP + Thiamin monophosphate <=> ADP + Thiamin diphosphate (R00617, EC 2.7.4.16). Catalysed by thiamine-monophosphate kinase: GM18_3748.

## Reaction sequence 16
(1) L-Glutamine => Carbamoyl phosphate. 2 ATP + L-Glutamine + HCO3- + H2O <=> 2 ADP + Orthophosphate + L-Glutamate + Carbamoyl phosphate (R00575, EC 6.3.5.5). Catalysed by carbamoyl-phosphate synthase large subunit: GM18_1724; carbamoyl-phosphate synthase small subunit: GM18_1722.
(2) Carbamoyl phosphate => N-Carbamoyl-L-aspartate. Carbamoyl phosphate + L-Aspartate <=> Orthophosphate + N-Carbamoyl-L-aspartate (R01397, EC 2.1.3.2). Catalysed by aspartate carbamoyltransferase catalytic subunit: GM18_1720.
(3) N-Carbamoyl-L-aspartate => (S)-Dihydroorotate. (S)-Dihydroorotate + H2O <=> N-Carbamoyl-L-aspartate (R01993, EC 3.5.2.3). Catalysed by dihydroorotase: GM18_1721.
(4) (S)-Dihydroorotate => Orotate. (S)-Dihydroorotate + NAD+ <=> Orotate + H+ + NADH (R01869, EC 1.3.1.14). Catalysed by dihydroorotate dehydrogenase electron transfer subunit: GM18_1769; dihydroorotate dehydrogenase (NAD+) catalytic subunit: GM18_1770.
(5) Orotate + 5-Phospho-alpha-D-ribose 1-diphosphate => Orotidine 5'-phosphate. Orotidine 5'-phosphate + Diphosphate <=> Orotate + 5-Phospho-alpha-D-ribose 1-diphosphate (R01870, EC 2.4.2.10). Catalysed by orotate phosphoribosyltransferase: GM18_1901.
(6) Orotidine 5'-phosphate => UMP. Orotidine 5'-phosphate <=> UMP + CO2 (R00965, EC 4.1.1.23). Catalysed by orotidine-5'-phosphate decarboxylase: GM18_2773.

## Reaction sequence 17 (genes listed for only part of it)
(1) Uroporphyrinogen III => Precorrin 2. Reaction R03194 (GM18_3971), as in step 6 of reaction sequence 2.
(2) Precorrin 2 => Precorrin 3A. S-Adenosyl-L-methionine + Precorrin 2 <=> S-Adenosyl-L-homocysteine + Precorrin 3A + H+ (R03948, EC 2.1.1.130). Catalysed by precorrin-2/cobalt-factor-2 C20-methyltransferase: GM18_0547.
(3) Precorrin 3A => Precorrin 3B. Reaction R05217. No gene is listed for this step.
(4) Precorrin 3B => Precorrin 4. Reaction R05180. No gene is listed for this step.
(5) Precorrin 4 => Precorrin 5. S-Adenosyl-L-methionine + Precorrin 4 <=> S-Adenosyl-L-homocysteine + Precorrin 5 (R05181, EC 2.1.1.133). Catalysed by precorrin-4/cobalt-precorrin-4 C11-methyltransferase: GM18_0548.
(6) Precorrin 5 => Precorrin 6X. Reaction R05219. No gene is listed for this step.
(7) Precorrin 6X => Precorrin 6Y. Reaction R05150. No gene is listed for this step.
(8) Precorrin 6Y => Precorrin 8X. 2 S-Adenosyl-L-methionine + Precorrin 6Y <=> 2 S-Adenosyl-L-homocysteine + Precorrin 8X + CO2 (R05149, EC 2.1.1.132). Catalysed by precorrin-6B C5,15-methyltransferase / cobalt-precorrin-6B C5,C15-methyltransferase: GM18_0546.
(9) Precorrin 8X <=> Hydrogenobyrinate (R05177, EC 5.4.99.61). Catalysed by precorrin-8X/cobalt-precorrin-8 methylmutase: GM18_0544.
(10) Hydrogenobyrinate => Hydrogenobyrinate a,c diamide. Hydrogenobyrinate + 2 L-Glutamine + 2 ATP + 2 H2O <=> Hydrogenobyrinate a,c diamide + 2 Orthophosphate + 2 L-Glutamate + 2 ADP (R05224, EC 6.3.5.9). Catalysed by cobyrinic acid a,c-diamide synthase: GM18_4240.
(11) Hydrogenobyrinate a,c diamide => Cob(II)yrinate a,c diamide. Reaction R05227. No gene is listed for this step.

## Reaction sequence 18 (genes listed for only part of it)
(1) L-Valine <=> 3-Methyl-2-oxobutanoic acid. L-Valine + 2-Oxoglutarate <=> 3-Methyl-2-oxobutanoic acid + L-Glutamate (R01214, EC 2.6.1.42). Catalysed by branched-chain amino acid aminotransferase: GM18_3785.
(2) 3-Methyl-2-oxobutanoic acid => 2-Dehydropantoate. 5,10-Methylenetetrahydrofolate + 3-Methyl-2-oxobutanoic acid + H2O <=> Tetrahydrofolate + 2-Dehydropantoate (R01226, EC 2.1.2.11). Catalysed by 3-methyl-2-oxobutanoate hydroxymethyltransferase: GM18_2999.
(3) 2-Dehydropantoate => (R)-Pantoate. Reaction R02472. No gene is listed for this step.
(4) New starting compound: L-Aspartate => beta-Alanine. L-Aspartate <=> beta-Alanine + CO2 (R00489, EC 4.1.1.11). Catalysed by aspartate 1-decarboxylase: GM18_2997.
(5) (R)-Pantoate + beta-Alanine => Pantothenate. ATP + (R)-Pantoate + beta-Alanine <=> AMP + Diphosphate + Pantothenate (R02473, EC 6.3.2.1). Catalysed by pantoate--beta-alanine ligase: GM18_2998.

## Reaction sequence 19 (genes listed for only part of it)
(1) D-Erythrose 4-phosphate <=> 4-Phospho-D-erythronate. Reaction R01825. No gene is listed for this step.
(2) 4-Phospho-D-erythronate <=> 2-Oxo-3-hydroxy-4-phosphobutanoate. Reaction R04210. No gene is listed for this step.
(3) 2-Oxo-3-hydroxy-4-phosphobutanoate <=> O-Phospho-4-hydroxy-L-threonine. Reaction R05085. No gene is listed for this step.
(4) O-Phospho-4-hydroxy-L-threonine => 2-Amino-3-oxo-4-phosphonooxybutyrate. O-Phospho-4-hydroxy-L-threonine + NAD+ <=> 2-Amino-3-oxo-4-phosphonooxybutyrate + NADH + H+ (R05681, EC 1.1.1.262). Catalysed by 4-hydroxythreonine-4-phosphate dehydrogenase: GM18_0221.
(5) 2-Amino-3-oxo-4-phosphonooxybutyrate => 3-Amino-2-oxopropyl phosphate. 2-Amino-3-oxo-4-phosphonooxybutyrate <=> 3-Amino-2-oxopropyl phosphate + CO2 (R07406, EC 1.1.1.262). Catalysed by 4-hydroxythreonine-4-phosphate dehydrogenase: GM18_0221.
(6) 3-Amino-2-oxopropyl phosphate => Pyridoxine phosphate. 3-Amino-2-oxopropyl phosphate + 1-Deoxy-D-xylulose 5-phosphate <=> Pyridoxine phosphate + Orthophosphate + 2 H2O (R05838, EC 2.6.99.2). Catalysed by pyridoxine 5-phosphate synthase: GM18_2513.
(7) Pyridoxine phosphate => Pyridoxal phosphate. Pyridoxine phosphate + Oxygen <=> Hydrogen peroxide + Pyridoxal phosphate (R00278, EC 1.4.3.5). Catalysed by pyridoxamine 5'-phosphate oxidase: GM18_3286.

## Reaction sequence 20 (genes listed for only part of it)
(1) GTP => (8S)-3',8-Cyclo-7,8-dihydroguanosine 5'-triphosphate. GTP + S-Adenosyl-L-methionine + Reduced acceptor <=> (8S)-3',8-Cyclo-7,8-dihydroguanosine 5'-triphosphate + 5'-Deoxyadenosine + L-Methionine + Acceptor (R09394, EC 4.1.99.22). Catalysed by GTP 3',8-cyclase: GM18_1211, GM18_1958.
(2) (8S)-3',8-Cyclo-7,8-dihydroguanosine 5'-triphosphate => Precursor Z. (8S)-3',8-Cyclo-7,8-dihydroguanosine 5'-triphosphate + H2O <=> Precursor Z + Diphosphate (R11372, EC 4.6.1.17). Catalysed by cyclic pyranopterin monophosphate synthase: GM18_1955.
(3) Precursor Z => Molybdopterin. Reaction R09395. No gene is listed for this step.
(4) Molybdopterin => Adenylated molybdopterin. ATP + Molybdopterin <=> Diphosphate + Adenylated molybdopterin (R09726, EC 2.7.7.75). Catalysed by molybdopterin adenylyltransferase: GM18_1954.
(5) Adenylated molybdopterin => Molybdoenzyme molybdenum cofactor. Adenylated molybdopterin + Molybdate <=> Molybdoenzyme molybdenum cofactor + AMP + H2O (R09735, EC 2.10.1.1). Catalysed by molybdopterin molybdotransferase: GM18_1206, GM18_1956, GM18_4466.

## Reaction sequence 21 (genes listed for only part of it)
(1) Tetrahydrofolate => 5,10-Methylenetetrahydrofolate. 5,10-Methylenetetrahydrofolate + Glycine + H2O <=> Tetrahydrofolate + L-Serine (R00945, EC 2.1.2.1). Catalysed by glycine hydroxymethyltransferase: GM18_3073.
(2) 5,10-Methylenetetrahydrofolate <=> 5,10-Methenyltetrahydrofolate. 5,10-Methylenetetrahydrofolate + NADP+ <=> 5,10-Methenyltetrahydrofolate + NADPH (R01220, EC 1.5.1.5). Catalysed by methylenetetrahydrofolate dehydrogenase (NADP+) / methenyltetrahydrofolate cyclohydrolase: GM18_1332.
(3) 5,10-Methenyltetrahydrofolate <=> 10-Formyltetrahydrofolate. 5,10-Methenyltetrahydrofolate + H2O <=> 10-Formyltetrahydrofolate + H+ (R01655, EC 3.5.4.9). Catalysed by methylenetetrahydrofolate dehydrogenase (NADP+) / methenyltetrahydrofolate cyclohydrolase: GM18_1332.
(4) 10-Formyltetrahydrofolate => Tetrahydrofolate. Reaction R00943. No gene is listed for this step.

## Further reactions
Demethylmenaquinol => Menaquinol. Demethylmenaquinol + S-Adenosyl-L-methionine <=> Menaquinol + S-Adenosyl-L-homocysteine (R09736, EC 2.1.1.163). Catalysed by demethylmenaquinone methyltransferase / 2-methoxy-6-polyprenyl-1,4-benzoquinol methylase: GM18_0791.
4-Hydroxybenzoate + all-trans-Polyprenyl diphosphate => 4-Hydroxy-3-polyprenylbenzoate. all-trans-Polyprenyl diphosphate + 4-Hydroxybenzoate <=> 4-Hydroxy-3-polyprenylbenzoate + Diphosphate (R05000, EC 2.5.1.39). Catalysed by 4-hydroxybenzoate polyprenyltransferase: GM18_0261.
4-Hydroxy-3-polyprenylbenzoate => 2-Polyprenylphenol. 2-Polyprenylphenol + CO2 <=> 4-Hydroxy-3-polyprenylbenzoate (R04985, EC 4.1.1.98). Catalysed by 4-hydroxy-3-polyprenylbenzoate decarboxylase: GM18_0260, GM18_2534; flavin prenyltransferase: GM18_0262.
2-Methoxy-6-all-trans-polyprenyl-1,4-benzoquinol => 5-Methoxy-2-methyl-3-(all-trans-polyprenyl)benzene-1,4-diol. S-Adenosyl-L-methionine + 2-Methoxy-6-all-trans-polyprenyl-1,4-benzoquinol <=> S-Adenosyl-L-homocysteine + 5-Methoxy-2-methyl-3-(all-trans-polyprenyl)benzene-1,4-diol (R09737, EC 2.1.1.201). Catalysed by demethylmenaquinone methyltransferase / 2-methoxy-6-polyprenyl-1,4-benzoquinol methylase: GM18_0791.
L-Formylkynurenine => L-Kynurenine. L-Formylkynurenine + H2O <=> Formate + L-Kynurenine (R01959, EC 3.5.1.9). Catalysed by arylformamidase: GM18_0535.
D-Fructose 6-phosphate => D-Mannose 6-phosphate. D-Mannose 6-phosphate <=> D-Fructose 6-phosphate (R00772, EC 5.3.1.8). Catalysed by mannose-6-phosphate isomerase: GM18_3422.
6-(Hydroxymethyl)-7,8-dihydropterin => Dihydropteroate. 6-(Hydroxymethyl)-7,8-dihydropterin + 4-Aminobenzoate <=> Dihydropteroate + H2O (R03066, EC 2.5.1.15). Catalysed by dihydropteroate synthase: GM18_2517.
6-Hydroxymethyl-7,8-dihydropterin diphosphate => Dihydropteroate. 6-Hydroxymethyl-7,8-dihydropterin diphosphate + 4-Aminobenzoate <=> Diphosphate + Dihydropteroate (R03067, EC 2.5.1.15). Catalysed by dihydropteroate synthase: GM18_2517.
Dihydropteroate => Dihydrofolate. ATP + Dihydropteroate + L-Glutamate <=> ADP + Orthophosphate + Dihydrofolate (R02237, EC 6.3.2.12, 6.3.2.17). Catalysed by dihydrofolate synthase / folylpolyglutamate synthase: GM18_3426.
Dihydrofolate <=> Tetrahydrofolate. Tetrahydrofolate + NAD+ <=> Dihydrofolate + NADH + H+ (R00936, EC 1.5.1.3). Catalysed by dihydrofolate reductase: GM18_2667.
Dihydrofolate <=> Tetrahydrofolate. Tetrahydrofolate + NADP+ <=> Dihydrofolate + NADPH + H+ (R00939, EC 1.5.1.3). Catalysed by dihydrofolate reductase: GM18_2667.
D-Glucose 1-phosphate => UDP-glucose. UTP + D-Glucose 1-phosphate <=> Diphosphate + UDP-glucose (R00289, EC 2.7.7.9). Catalysed by UTP--glucose-1-phosphate uridylyltransferase: GM18_1333.
UDP-glucose => UDP-glucuronate. UDP-glucose + H2O + 2 NAD+ <=> UDP-glucuronate + 2 NADH + 2 H+ (R00286, EC 1.1.1.22). Catalysed by UDPglucose 6-dehydrogenase: GM18_1942.
8-Amino-7-(carboxyamino)nonanoate => Dethiobiotin. 8-Amino-7-(carboxyamino)nonanoate + ATP <=> Dethiobiotin + ADP + Orthophosphate (R12934, EC 6.3.3.3). Catalysed by dethiobiotin synthetase: GM18_2156.
Fe-coproporphyrin III => Heme. Fe-coproporphyrin III + 2 S-Adenosyl-L-methionine <=> Heme + 2 CO2 + 2 5'-Deoxyadenosine + 2 L-Methionine (R12002, EC 1.3.98.6). Catalysed by AdoMet-dependent heme synthase: GM18_0014.
Chorismate => 4-Amino-4-deoxychorismate. Chorismate + L-Glutamine <=> 4-Amino-4-deoxychorismate + L-Glutamate (R01716, EC 2.6.1.85). Catalysed by para-aminobenzoate synthetase / 4-amino-4-deoxychorismate lyase: GM18_0429.
4-Amino-4-deoxychorismate => 4-Aminobenzoate. 4-Amino-4-deoxychorismate <=> 4-Aminobenzoate + Pyruvate (R05553, EC 4.1.3.38). Catalysed by para-aminobenzoate synthetase / 4-amino-4-deoxychorismate lyase: GM18_0429.
Heme => Heme O. Heme + H2O + trans,trans-Farnesyl diphosphate <=> Heme O + Diphosphate (R07411, EC 2.5.1.141). Catalysed by heme o synthase: GM18_0043.
GTP => 7,8-Dihydroneopterin 3'-triphosphate. GTP + H2O <=> 7,8-Dihydroneopterin 3'-triphosphate + Formate (R00424, EC 3.5.4.16). Catalysed by GTP cyclohydrolase IB: GM18_4141.
7,8-Dihydroneopterin 3'-triphosphate => 6-Pyruvoyltetrahydropterin. 7,8-Dihydroneopterin 3'-triphosphate <=> 6-Pyruvoyltetrahydropterin + Triphosphate (R04286, EC 4.2.3.12). Catalysed by 6-pyruvoyltetrahydropterin/6-carboxytetrahydropterin synthase: GM18_1174.
4-Methyl-5-(2-phosphooxyethyl)thiazole + 4-Amino-5-hydroxymethyl-2-methylpyrimidine diphosphate => Thiamin monophosphate. 4-Amino-5-hydroxymethyl-2-methylpyrimidine diphosphate + 4-Methyl-5-(2-phosphooxyethyl)thiazole <=> Diphosphate + Thiamin monophosphate (R03223, EC 2.5.1.3). Catalysed by thiamine-phosphate pyrophosphorylase: GM18_3703; hydroxymethylpyrimidine kinase / phosphomethylpyrimidine kinase / thiamine-phosphate diphosphorylase: GM18_0635.
NAD+ => NADP+. ATP + NAD+ <=> ADP + NADP+ (R00104, EC 2.7.1.23). Catalysed by NAD+ kinase: GM18_2303.
6-Hydroxymethyl-7,8-dihydropterin diphosphate => N-[(7,8-Dihydropterin-6-yl)methyl]-4-(beta-D-ribofuranosyl)aniline 5'-phosphate. 6-Hydroxymethyl-7,8-dihydropterin diphosphate + 4-(beta-D-Ribofuranosyl)aniline 5'-phosphate <=> N-[(7,8-Dihydropterin-6-yl)methyl]-4-(beta-D-ribofuranosyl)aniline 5'-phosphate + Diphosphate (R10339, EC 2.5.1.105). Catalysed by 7,8-dihydropterin-6-yl-methyl-4-(beta-D-ribofuranosyl)aminobenzene 5'-phosphate synthase: GM18_4278.
Dihydrofolate <=> Folate. Dihydrofolate + NAD+ <=> Folate + NADH + H+ (R02235, EC 1.5.1.3). Catalysed by dihydrofolate reductase: GM18_2667.
Folate => Tetrahydrofolate. Tetrahydrofolate + 2 NAD+ <=> Folate + 2 NADH + 2 H+ (R00937, EC 1.5.1.3). Catalysed by dihydrofolate reductase: GM18_2667.
Tetrahydrofolate <=> THF-L-glutamate. ATP + Tetrahydrofolate + L-Glutamate <=> ADP + Orthophosphate + THF-L-glutamate (R00942, EC 6.3.2.17). Catalysed by dihydrofolate synthase / folylpolyglutamate synthase: GM18_3426.
Folate => Tetrahydrofolate. Tetrahydrofolate + 2 NADP+ <=> Folate + 2 NADPH + 2 H+ (R00940, EC 1.5.1.3). Catalysed by dihydrofolate reductase: GM18_2667.
Dihydrofolate <=> Folate. Dihydrofolate + NADP+ <=> Folate + NADPH + H+ (R02236, EC 1.5.1.3). Catalysed by dihydrofolate reductase: GM18_2667.
UDP-glucuronate <=> UDP-D-galacturonate (R01385, EC 5.1.3.6). Catalysed by UDP-glucuronate 4-epimerase: GM18_0750.
4-Amino-5-hydroxymethyl-2-methylpyrimidine => 4-Amino-2-methyl-5-(phosphooxymethyl)pyrimidine. ATP + 4-Amino-5-hydroxymethyl-2-methylpyrimidine <=> ADP + 4-Amino-2-methyl-5-(phosphooxymethyl)pyrimidine (R03471, EC 2.7.1.49). Catalysed by hydroxymethylpyrimidine kinase / phosphomethylpyrimidine kinase / thiamine-phosphate diphosphorylase: GM18_0635.
Enzyme N6-(dihydrolipoyl)lysine <=> Enzyme N6-(lipoyl)lysine. Enzyme N6-(dihydrolipoyl)lysine + NAD+ <=> Enzyme N6-(lipoyl)lysine + NADH + H+ (R07618, EC 1.8.1.4). Catalysed by dihydrolipoyl dehydrogenase: GM18_3645.
L-Methionine => S-Adenosyl-L-methionine. Orthophosphate + Diphosphate + S-Adenosyl-L-methionine <=> ATP + L-Methionine + H2O (R00177, EC 2.5.1.6). Catalysed by S-adenosylmethionine synthetase: GM18_1200, GM18_3367.
Nicotinamide => Nicotinate. Nicotinamide + H2O <=> Nicotinate + Ammonia (R01268, EC 3.5.1.19). Catalysed by nicotinamidase/pyrazinamidase: GM18_2260.
Nicotinate => Nicotinate D-ribonucleotide. Nicotinate D-ribonucleotide + Diphosphate + ADP + Orthophosphate <=> Nicotinate + 5-Phospho-alpha-D-ribose 1-diphosphate + ATP + H2O + H+ (R01724, EC 6.3.4.21). Catalysed by nicotinate phosphoribosyltransferase: GM18_2259.
Cob(I)alamin => Cobamide coenzyme. ATP + Cob(I)alamin <=> Triphosphate + Cobamide coenzyme (R01492, EC 2.5.1.17). Catalysed by cob(I)alamin adenosyltransferase: GM18_1091, GM18_2560.
L-Cysteine => [Enzyme]-S-sulfanylcysteine. [Enzyme]-cysteine + L-Cysteine <=> [Enzyme]-S-sulfanylcysteine + L-Alanine (R07460, EC 2.8.1.7). Catalysed by cysteine desulfurase: GM18_1403, GM18_1836.
7,8-Dihydrobiopterin => Tetrahydrobiopterin. Tetrahydrobiopterin + NADP+ <=> 7,8-Dihydrobiopterin + NADPH + H+ (R11765, EC 1.5.1.3). Catalysed by dihydrofolate reductase: GM18_2667.
THF-polyglutamate <=> THF-polyglutamate. ATP + THF-polyglutamate(n) + L-Glutamate <=> ADP + Orthophosphate + THF-polyglutamate(n+1) (R04241, EC 6.3.2.17). Catalysed by dihydrofolate synthase / folylpolyglutamate synthase: GM18_3426.

## Other genes on the map
GM18_3745: 2-amino-4-hydroxy-6-hydroxymethyldihydropteridine pyrophosphokinase [K00950; EC 2.7.6.3]

The pathway described above: Biosynthesis of cofactors - Geobacter sp. M18
KEGG pathway geb01240

## Modules complete in this genome
Adenine ribonucleotide biosynthesis, IMP => ADP,ATP (M00049)
Pyrimidine ribonucleotide biosynthesis, UMP => UDP/UTP,CDP/CTP (M00052)
NAD biosynthesis, aspartate => quinolinate => NAD (M00115)
Coenzyme A biosynthesis, pantothenate => CoA (M00120)
Cobalamin biosynthesis, cobyrinate a,c-diamide => cobalamin (M00122)
Biotin biosynthesis, pimeloyl-ACP/CoA => biotin (M00123)
Siroheme biosynthesis, glutamyl-tRNA => siroheme (M00846)
Lipoic acid biosynthesis, plants and bacteria, octanoyl-ACP => dihydrolipoyl-E2/H (M00881)
Menaquinone biosynthesis, futalosine pathway (M00930)
